Alternate Carbon Metabolism in an organism or community that the file does not name
Subsystem of 644 (emmaatlls/git_repository_emma), a genome-scale metabolic model of an organism or community that the file does not name. It holds 134 reactions and 110 genes.
The model file names no subsystems; reactions are grouped by the subsystem or pathway that their identifiers have in BiGG, VMH, KEGG or MetaCyc, so a group may be only a fragment of its pathway.

1. 1,3-propanediol dehydrogenase
   3-Hydroxypropanal + H+ + NADPH <=> 1,3-Propanediol + NADP+  (cytosol)
   Genes: JMCDPC_00879

2. 2-dehydro-3-deoxy-D-arabinonate Aldolase
   2-dehydro-3-deoxy-D-arabinonate <=> Glycolaldehyde + Pyruvate  (cytosol)
   Genes: JMCDPC_02558

3. 2-dehydro-3-deoxy-6-phosphogalactonate aldolase, EC 4.1.2.21, 4.1.2.55
   2-Dehydro-3-deoxy-D-galactonate 6-phosphate <=> Glyceraldehyde 3-phosphate + Pyruvate  (cytosol)
   Genes: JMCDPC_02556
   Rhea 24464, 24465; KEGG R01064; MetaNetX MNXR97220

4. 2-dehydro-D-gluconate reductase (NADH)
   2-Dehydro-D-gluconate + H+ + NADH => D-Gluconate + NAD+  (cytosol)
   Genes: JMCDPC_03746
   Rhea 27910, 27911; MetaNetX MNXR94783

5. 5-keto-D-gluconate 5-reductase
   D-Gluconate + NAD+ <=> 5-Dehydro-D-gluconate + H+ + NADH  (cytosol)
   Genes: JMCDPC_03267

6. 5-dehydro-D-gluconate reductase, EC 1.1.1.69
   5-Dehydro-D-gluconate + H+ + NADPH => D-Gluconate + NADP+  (cytosol)
   Genes: JMCDPC_03267
   Rhea 23936, 23937; KEGG R01740; MetaNetX MNXR95065

7. Gluconokinase, EC 2.7.1.12
   ATP + D-Gluconate => 6-Phospho-D-gluconate + ADP + H+  (cytosol)
   Genes: JMCDPC_01993
   Rhea 19433, 19434; KEGG R01737; MetaNetX MNXR100390

8. Phosphogluconate phosphatase
   6-Phospho-D-gluconate + H2O => D-Gluconate + Phosphate  (cytosol)
   Genes: JMCDPC_03388 or JMCDPC_04649

9. L-idonate 5-dehydrogenase, EC 1.1.1.264, 1.1.1.366
   5-Dehydro-D-gluconate + H+ + NADH <=> L-Idonate + NAD+  (cytosol)
   Genes: JMCDPC_01911
   Rhea 21172, 21173; KEGG R05683; MetaNetX MNXR100801

10. L-indonate 5-dehydrogenase (NADP), EC 1.1.1.264
   5-Dehydro-D-gluconate + H+ + NADPH => L-Idonate + NADP+  (cytosol)
   Genes: JMCDPC_01911
   Rhea 21176, 21177; KEGG R05684; MetaNetX MNXR100802

11. 2-dehydro-D-gluconate reductase (NADPH), EC 1.1.1.215
   2-Dehydro-D-gluconate + H+ + NADPH => D-Gluconate + NADP+  (cytosol)
   Genes: JMCDPC_03746
   Rhea 16653, 16654; KEGG R01739; MetaNetX MNXR94784

12. 2hh24dd hydratase
   2-Hydroxyhepta-2-4-dienedioate + H2O => 2,4-Dihydroxyhept-2-enedioate  (cytosol)
   Genes: JMCDPC_01446
   MetaNetX MNXR137939

13. 2,4-dihydroxyhept-2-ene-1,7-dioic acid aldolase, EC 4.1.2.52
   2,4-Dihydroxyhept-2-enedioate => Pyruvate + Succinic semialdehyde  (cytosol)
   Genes: JMCDPC_00664
   KEGG R01647; MetaNetX MNXR138233

14. Arabinose-5-phosphate isomerase, EC 5.3.1.13
   D-Ribulose 5-phosphate <=> D-Arabinose 5-phosphate  (cytosol)
   Genes: JMCDPC_00346
   Rhea 23104, 23105; KEGG R01530; MetaNetX MNXR95132

15. Alpha-amylase
   1,4-alpha-D-glucan => Maltohexaose  (cytosol)
   MetaNetX MNXR95153

16. Maltodextrin phosphorylase (maltohexaose), EC 2.4.1.1
   Maltohexaose + Phosphate <=> D-Glucose 1-phosphate + Maltopentaose  (cytosol)
   Rhea 29683, 29684; MetaNetX MNXR101633

17. Phosphoglucomutase, EC 5.4.2.2, 5.4.2.5, 5.4.2.8
   D-Glucose 1-phosphate <=> D-Glucose 6-phosphate  (cytosol)
   Genes: JMCDPC_02876 or JMCDPC_03388
   KEGG R08639; MetaNetX MNXR102548

18. Alpha,alpha-trehalose-phosphate synthase (UDP-forming), EC 2.4.1.15
   D-Glucose 6-phosphate + UDPglucose => H+ + Alpha,alpha'-Trehalose 6-phosphate + UDP  (cytosol)
   Genes: JMCDPC_01054
   Rhea 18889, 18890; KEGG R00836, R06043; MetaNetX MNXR143415

19. Trehalose-phosphatase, EC 3.1.3.12
   H2O + Alpha,alpha'-Trehalose 6-phosphate => Phosphate + Trehalose  (cytosol)
   Genes: JMCDPC_01055 or JMCDPC_02641
   Rhea 23420, 23421; KEGG R02778, R06228; MetaNetX MNXR104926

20. Maltose trehalose isomerase, EC 5.4.99.16
   Trehalose <=> Maltose  (cytosol)
   Genes: JMCDPC_00517
   Rhea 15145, 15146; KEGG R01557, R06218; MetaNetX MNXR101757

21. TREP
   Phosphate + Trehalose => D-Glucose 1-phosphate + D-Glucose  (cytosol)

22. Xylose isomerase, EC 5.3.1.5
   D-Glucose <=> D-Fructose  (cytosol)
   Genes: JMCDPC_01647
   Rhea 28546, 28547; KEGG R00307; MetaNetX MNXR105254

23. Hexokinase (D-fructose:ATP), EC 2.7.1.1, 2.7.1.4
   ATP + D-Fructose => ADP + D-Fructose 6-phosphate + H+  (cytosol)
   Genes: JMCDPC_02327
   KEGG R00867; MetaNetX MNXR100614

24. D-fructose 6-phosphate phosphatase
   D-Fructose 6-phosphate + H2O => D-Fructose + Phosphate  (cytosol)
   Genes: JMCDPC_03388
   MetaNetX MNXR99077

25. Mannose-6-phosphate isomerase, EC 5.3.1.8
   D-Mannose 6-phosphate <=> D-Fructose 6-phosphate  (cytosol)
   Genes: JMCDPC_00671
   KEGG R01819; MetaNetX MNXR101382

26. Sorbitol-6-phosphate dehydrogenase, EC 1.1.1.140
   NAD+ + D-Sorbitol 6-phosphate <=> D-Fructose 6-phosphate + H+ + NADH  (cytosol)
   Rhea 19837, 19838; KEGG R05607; MetaNetX MNXR104285

27. Maltooligosyltrehalose synthase (maltopentaose)
   Maltopentaose => Maltotriosyltrehalose  (cytosol)
   Genes: JMCDPC_04142
   MetaNetX MNXR101712

28. Maltooligosyltrehalose trehalohydrolase (maltotriosyltrehalose)
   H2O + Maltotriosyltrehalose => Maltotriose + Trehalose  (cytosol)
   MetaNetX MNXR101707

29. Maltodextrin glucosidase (maltotriose), EC 3.2.1.20
   H2O + Maltotriose => D-Glucose + Maltose  (cytosol)
   MetaNetX MNXR101619

30. Maltooligosyltrehalose synthase (maltohexaose)
   Maltohexaose => Maltotetraosyltrehalose  (cytosol)
   Genes: JMCDPC_04142
   MetaNetX MNXR101713

31. Maltooligosyltrehalose trehalohydrolase (maltotetraosyltrehalose)
   H2O + Maltotetraosyltrehalose => Maltotetraose + Trehalose  (cytosol)
   MetaNetX MNXR101708

32. Maltooligosyltrehalose synthase (maltotetraose)
   Maltotetraose => Maltosyltrehalose  (cytosol)
   Genes: JMCDPC_04142
   MetaNetX MNXR101711

33. Maltooligosyltrehalose trehalohydrolase (maltosyltrehalose)
   H2O + Maltosyltrehalose => Maltose + Trehalose  (cytosol)
   Genes: JMCDPC_04141
   MetaNetX MNXR101706

34. N-acetylmuramate 6-phosphate hydrolase, EC 4.2.1.126
   N-acetylmuramate 6-phosphate + H2O => N-Acetyl-D-glucosamine 6-phosphate + D-Lactate  (cytosol)
   Rhea 26410, 26411; KEGG R08555; MetaNetX MNXR95273

35. N-acetylmannosamine 6-phosphate epimerase, EC 5.1.3.9
   N-Acetyl-D-mannosamine 6-phosphate <=> N-Acetyl-D-glucosamine 6-phosphate  (cytosol)
   Rhea 25257, 25258; KEGG R02087; MetaNetX MNXR95804

36. Alcohol dehydrogenase (glycerol), EC 1.1.1.21, 1.1.1.72
   D-Glyceraldehyde + H+ + NADH <=> Glycerol + NAD+  (cytosol)
   Genes: JMCDPC_02051 or JMCDPC_03241 or JMCDPC_04330
   Rhea 30027, 30028; KEGG R01036; MetaNetX MNXR95709

37. Glycerol kinase, EC 2.7.1.30
   ATP + Glycerol => ADP + Glycerol 3-phosphate + H+  (cytosol)
   Genes: JMCDPC_04857
   Rhea 21644, 21645; KEGG R00847; MetaNetX MNXR100348

38. Glycerol-3-phosphate dehydrogenase (NADP), EC 1.1.1.94
   Glycerol 3-phosphate + NADP+ <=> Dihydroxyacetone phosphate + H+ + NADPH  (cytosol)
   Genes: JMCDPC_04228
   Rhea 11096, 11097; KEGG R00844; MetaNetX MNXR99877

39. Alkaline phosphatase, EC 3.1.3.1, 3.1.3.2
   Dihydroxyacetone phosphate + H2O => Dihydroxyacetone + Phosphate  (cytosol)
   Genes: JMCDPC_03388
   Rhea 51728, 51729; KEGG R01010; MetaNetX MNXR95764

40. Dihydroxyacetone phosphotransferase, EC 2.7.1.121
   Dihydroxyacetone + Phosphoenolpyruvate => Dihydroxyacetone phosphate + Pyruvate  (cytosol)
   Genes: JMCDPC_00773
   Rhea 18381, 18382; KEGG R01012; MetaNetX MNXR97364

41. L-fuculose 1-phosphate aldolase, EC 4.1.2.17
   L-Fuculose 1-phosphate <=> Dihydroxyacetone phosphate + L-Lactaldehyde  (cytosol)
   Genes: JMCDPC_00428
   Rhea 12933, 12934; KEGG R02262; MetaNetX MNXR99470

42. Lactaldehyde dehydrogenase, EC 1.2.1.22
   H2O + L-Lactaldehyde + NAD+ => 2 H+ + L-Lactate + NADH  (cytosol)
   Genes: JMCDPC_02430 or JMCDPC_03779 or JMCDPC_04330
   Rhea 14277, 14278; KEGG R01446; MetaNetX MNXR101018

43. Alcohol dehydrogenase (butanol), EC 1.1.1.-
   Butanol + NAD+ <=> Butanal + H+ + NADH  (cytosol)
   Genes: JMCDPC_03241
   Rhea 33199, 33200; KEGG R03544; MetaNetX MNXR95728

44. Aldehyde dehydrogenase (butanal, NAD)
   Butanal + H2O + NAD+ => Butyrate (n-C4:0) + 2 H+ + NADH  (cytosol)
   Genes: JMCDPC_02430 or JMCDPC_03779
   MetaNetX MNXR95755

45. Acetyl-CoA:butyrate-CoA transferase, EC 2.8.3.8
   Acetyl-CoA + Butyrate (n-C4:0) => Acetate + Butanoyl-CoA  (cytosol)
   Genes: JMCDPC_04287
   MetaNetX MNXR96217

46. Aldehyde dehydrogenase (phenylacetaldehyde, NAD), EC 1.2.1.39, 1.2.1.5
   H2O + NAD+ + Phenylacetaldehyde <=> 2 H+ + NADH + Phenylacetic acid  (cytosol)
   Genes: JMCDPC_01442 or JMCDPC_02430
   Rhea 21392, 21393; KEGG R02536; MetaNetX MNXR95743

47. Phenylacetate-CoA ligase, EC 6.2.1.30
   ATP + CoA + Phenylacetic acid => AMP + Phenylacetyl-CoA + Diphosphate  (cytosol)
   Genes: JMCDPC_00948
   Rhea 20956, 20957; KEGG R02539; MetaNetX MNXR102315

48. Ring 1,2-phenylacetyl-CoA epoxidase (NADPH)
   H+ + NADPH + O2 + Phenylacetyl-CoA => H2O + NADP+ + Ring 1,2-epoxyphenylacetyl-CoA  (cytosol)
   MetaNetX MNXR102314

49. Ring 1,2-epoxyphenylacetyl-CoA isomerase (oxepin-CoA forming)
   Ring 1,2-epoxyphenylacetyl-CoA <=> 2-oxepin-2(3H)-ylideneacetyl-CoA  (cytosol)
   Genes: JMCDPC_00417 or JMCDPC_00940
   MetaNetX MNXR103993

50. Oxepin-CoA hydrolase/ 3-oxo-5,6-dehydrosuberyl-CoA semialdehyde dehydrogenase (NADP+)
   2-oxepin-2(3H)-ylideneacetyl-CoA + 2 H2O + NADP+ => 3-oxo-5,6-dehydrosuberyl-CoA + 2 H+ + NADPH  (cytosol)
   Genes: JMCDPC_04446
   Rhea 34875, 34876; MetaNetX MNXR102240

51. 3-oxo-5,6-dehydrosuberyl-CoA thiolase, EC 2.3.1.223
   3-oxo-5,6-dehydrosuberyl-CoA + CoA => 2,3-dehydroadipyl-CoA + Acetyl-CoA  (cytosol)
   Genes: JMCDPC_00417 or (JMCDPC_00940 and JMCDPC_04285)
   Rhea 34439, 34440; MetaNetX MNXR102241

52. 2,3-dehydroadipyl-CoA hydratase, EC 4.2.1.17
   2,3-dehydroadipyl-CoA + H2O <=> (3S)-3-Hydroxyadipyl-CoA  (cytosol)
   Genes: JMCDPC_00622
   Rhea 34863, 34864; MetaNetX MNXR97357

53. Acetyl-CoA:acetoacetyl-CoA transferase, EC 2.8.3.8, 2.8.3.9
   Acetoacetate + Acetyl-CoA => Acetoacetyl-CoA + Acetate  (cytosol)
   Genes: JMCDPC_00625
   Rhea 27806, 27807; KEGG R01359; MetaNetX MNXR95193

54. Acetyl-CoA:hexanoate-CoA transferase, EC 2.8.3.8
   Acetyl-CoA + Hexanoate (n-C6:0) => Acetate + Hexanoyl-CoA (n-C6:0CoA)  (cytosol)
   Genes: JMCDPC_04287
   MetaNetX MNXR100751

55. Aldehyde dehydrogenase (propanal, NADP)
   H2O + NADP+ + Propanal => 2 H+ + NADPH + Propionate (n-C3:0)  (cytosol)
   Genes: JMCDPC_00879
   MetaNetX MNXR95754

56. Acetate-CoA ligase (ADP-forming), EC 6.2.1.13
   ATP + CoA + Propionate (n-C3:0) => ADP + Phosphate + Propanoyl-CoA  (cytosol)
   Genes: JMCDPC_02870
   MetaNetX MNXR95221

57. Phosphate acetyltransferase, EC 2.3.1.222, 2.3.1.8
   Phosphate + Propanoyl-CoA => CoA + Propanoyl phosphate  (cytosol)
   Genes: JMCDPC_00307
   Rhea 28046, 28047; KEGG R00921; MetaNetX MNXR102416

58. Propionate kinase, EC 2.7.2.15
   ADP + Propanoyl phosphate <=> ATP + Propionate (n-C3:0)  (cytosol)
   Genes: JMCDPC_01055 or JMCDPC_02641
   MetaNetX MNXR95897

59. Allantoate amidohydrolase, EC 3.5.3.9
   Allantoate + 2 H2O + 2 H+ => CO2 + 2 Ammonium + (-)-Ureidoglycolate  (cytosol)
   Genes: JMCDPC_01313 or JMCDPC_01563
   Rhea 32279, 32280; MetaNetX MNXR95768

60. Altronate hydrolase, EC 4.2.1.7
   D-Altronate => 2-Dehydro-3-deoxy-D-gluconate + H2O  (cytosol)
   Genes: JMCDPC_01915
   Rhea 15957, 15958; KEGG R01540; MetaNetX MNXR138045

61. 2-dehydro-3-deoxygluconokinase, EC 2.7.1.178, 2.7.1.45
   2-Dehydro-3-deoxy-D-gluconate + ATP => 2-Dehydro-3-deoxy-D-gluconate 6-phosphate + ADP + H+  (cytosol)
   Genes: JMCDPC_01918
   Rhea 14797, 14798; KEGG R01541; MetaNetX MNXR138209

62. N-acetyl-D-mannosamine kinase, EC 2.7.1.60
   N-Acetyl-D-mannosamine + ATP => N-Acetyl-D-mannosamine 6-phosphate + ADP + H+  (cytosol)
   Genes: JMCDPC_01645
   Rhea 25253, 25254; KEGG R02705; MetaNetX MNXR95805

63. L-ascorbate 6-phosphate lactonase, EC 3.1.1.-
   L-ascorbate-6-phosphate + H2O => 3-keto-L-gulonate-6-phosphate + H+  (cytosol)
   Rhea 28803, 28804; KEGG R07677; MetaNetX MNXR138067

64. 3-keto-L-gulonate 6-phosphate decarboxylase, EC 4.1.1.85
   3-keto-L-gulonate-6-phosphate + H+ => CO2 + L-Xylulose 5-phosphate  (cytosol)
   Rhea 14353, 14354; KEGG R07125; MetaNetX MNXR100935

65. L-xylulose 5-phosphate 3-epimerase, EC 5.-.-.-, 5.1.3.22
   L-Xylulose 5-phosphate => L-Ribulose 5-phosphate  (cytosol)
   Rhea 18497, 18498; KEGG R03244; MetaNetX MNXR105224

66. L-ribulose-phosphate 4-epimerase, EC 5.1.3.4
   L-Ribulose 5-phosphate <=> D-Xylulose 5-phosphate  (cytosol)
   Rhea 22368, 22369; KEGG R05850; MetaNetX MNXR103434

67. 3,5-cyclic-nucleotide phosphodiesterase
   Cyclic diguanosine monophosphate + H2O => 5-Phosphoguanylyl(3->5)guanosine + H+  (cytosol)
   Genes: JMCDPC_00372 or JMCDPC_01599 or JMCDPC_01954 or JMCDPC_02170 or JMCDPC_02384 or JMCDPC_02550 or JMCDPC_02638 or JMCDPC_02711 or JMCDPC_02743 or JMCDPC_02997 or JMCDPC_03028 or JMCDPC_03569 or JMCDPC_04870
   MetaNetX MNXR96524

68. Cinnamate dioxygenase, EC 1.14.12.19
   Trans-Cinnamate + H+ + NADH + O2 => Cis-3-(3-carboxyethenyl)-3,5-cyclohexadiene-1,2-diol + NAD+  (cytosol)
   Genes: JMCDPC_04506 and JMCDPC_04508
   Rhea 25058, 25059; KEGG R06783; MetaNetX MNXR96722

69. 2,3-dihydroxycinnamate dehydrogenase, EC 1.3.1.87
   Cis-3-(3-carboxyethenyl)-3,5-cyclohexadiene-1,2-diol + NAD+ => 2,3-dihydroxicinnamic acid + H+ + NADH  (cytosol)
   Rhea 25066, 25067; KEGG R06785; MetaNetX MNXR97378

70. 2,3-dihydroxycinnamate 1,2-dioxygenase, EC 1.13.11.16
   2,3-dihydroxicinnamic acid + O2 => H+ + 2-hydroxy-6-ketononatrienedioate  (cytosol)
   KEGG R06788; MetaNetX MNXR97379

71. 2-hydroxy-6-ketononotrienedioate hydrolase, EC 3.7.1.14
   H2O + 2-hydroxy-6-ketononatrienedioate => Fumarate + H+ + 2-Oxopent-4-enoate  (cytosol)
   Genes: JMCDPC_00537
   MetaNetX MNXR138519

72. 2-oxopent-4-enoate hydratase, EC 4.2.1.80
   H2O + 2-Oxopent-4-enoate => 4-Hydroxy-2-oxopentanoate  (cytosol)
   Genes: JMCDPC_01446 or JMCDPC_03240
   Rhea 22580, 22581; MetaNetX MNXR126136

73. 4-hydroxy-2-oxopentanoate aldolase, EC 4.1.2.n4, 4.1.3.39
   4-Hydroxy-2-oxopentanoate => Acetaldehyde + Pyruvate  (cytosol)
   KEGG R00750; MetaNetX MNXR100679

74. Aldehyde dehydrogenase (acetaldehyde, NAD), EC 1.2.1.3, 1.2.1.5
   Acetaldehyde + H2O + NAD+ => Acetate + 2 H+ + NADH  (cytosol)
   Genes: JMCDPC_01442 or JMCDPC_02430 or JMCDPC_03779 or JMCDPC_04330
   Rhea 25294, 25295; KEGG R00710; MetaNetX MNXR95749

75. Aldehyde dehydrogenase (acetaldehyde, NADP), EC 1.2.1.-, 1.2.1.4, 1.2.1.5
   Acetaldehyde + H2O + NADP+ => Acetate + 2 H+ + NADPH  (cytosol)
   Genes: JMCDPC_00343 or JMCDPC_00879 or JMCDPC_02430 or JMCDPC_04457
   Rhea 25298, 25299; KEGG R00711; MetaNetX MNXR95750

76. Diacetylchitobiose-6-phosphate hydrolase
   Diacetylchitobiose-6-phosphate + H2O => N-Acetyl-D-glucosamine 6-phosphate + N-Acetyl-D-glucosamine  (cytosol)
   MetaNetX MNXR96671

77. 2,5-diketo-D-gluconate reductase
   2,5-diketo-D-gluconate + H+ + NADPH => 2-Dehydro-L-gulonate + NADP+  (cytosol)
   MetaNetX MNXR97489

78. 2-Dehydro-L-gulonate reductase to gluconate (NADH)
   2-Dehydro-L-gulonate + H+ + NADH => D-Gluconate + NAD+  (cytosol)
   Genes: JMCDPC_03746
   MetaNetX MNXR94785

79. 2-Dehydro-L-gulonate reductase to gluconate (NADPH)
   2-Dehydro-L-gulonate + H+ + NADPH => D-Gluconate + NADP+  (cytosol)
   Genes: JMCDPC_03746
   MetaNetX MNXR94786

80. 2-dehydro-L-gulonate reductase (NADH)
   2-Dehydro-L-gulonate + H+ + NADH => L-Idonate + NAD+  (cytosol)
   Genes: JMCDPC_03746
   MetaNetX MNXR94787

81. 2-dehydro-L-gulonate reductase (NADPH)
   2-Dehydro-L-gulonate + H+ + NADPH => L-Idonate + NADP+  (cytosol)
   Genes: JMCDPC_03746
   MetaNetX MNXR94788

82. 2,5-diketo-D-gluconate reductase (NADH)
   2,5-diketo-D-gluconate + H+ + NADH => 5-Dehydro-D-gluconate + NAD+  (cytosol)
   Genes: JMCDPC_03746
   Rhea 30103, 30104; MetaNetX MNXR97490

83. 2,5-diketo-D-gluconate reductase (NADPH), EC 1.1.1.215
   2,5-diketo-D-gluconate + H+ + NADPH => 5-Dehydro-D-gluconate + NADP+  (cytosol)
   Genes: JMCDPC_03746
   Rhea 27634, 27635; KEGG R08879; MetaNetX MNXR97491

84. Deoxyribokinase, EC 2.7.1.15
   ATP + Deoxyribose => 2-Deoxy-D-ribose 5-phosphate + ADP + H+  (cytosol)
   KEGG R02750; MetaNetX MNXR97781

85. Phosphopentomutase 2 (deoxyribose), EC 5.4.2.7
   2-Deoxy-D-ribose 1-phosphate <=> 2-Deoxy-D-ribose 5-phosphate  (cytosol)
   Rhea 25205, 25206; KEGG R02749; MetaNetX MNXR103116

86. D(-)-tartrate dehydratase, EC 4.2.1.81
   D-tartrate => H2O + Oxaloacetate  (cytosol)
   Genes: JMCDPC_04202
   Rhea 18289, 18290; KEGG R00340; MetaNetX MNXR97802

87. D-fructose 1-phosphate phosphatase
   D-Fructose 1-phosphate + H2O => D-Fructose + Phosphate  (cytosol)
   Genes: JMCDPC_03388

88. Beta-fructofuranosidase, EC 3.2.1.26
   H2O + Sucrose 6-phosphate => D-Fructose + D-Glucose 6-phosphate  (cytosol)
   KEGG R03921; MetaNetX MNXR99590

89. Formyl-CoA Transferase, EC 2.8.3.16
   Formyl-CoA(4-) + Oxalate <=> Formate + Oxalyl-CoA  (cytosol)
   Genes: JMCDPC_02257
   Rhea 16545, 16546; KEGG R07290; MetaNetX MNXR99616

90. Glycerol-2-phosphate phosphatase, EC 3.1.3.19
   Glycerol 2-phosphate + H2O => Glycerol + Phosphate  (cytosol)
   Genes: JMCDPC_01955
   Rhea 13105, 13106; KEGG R01043; MetaNetX MNXR99852

91. Galactarate dehydratase, EC 4.2.1.42
   D-Galactarate => 5-Dehydro-4-deoxy-D-glucarate + H2O  (cytosol)
   Genes: JMCDPC_00898 or JMCDPC_04322
   Rhea 16005, 16006; KEGG R05608; MetaNetX MNXR99955

92. L-galactonate oxidoreductase, EC 1.1.1.
   L-Galactonate + NAD+ => H+ + NADH + D-Tagaturonate  (cytosol)
   Genes: JMCDPC_01919
   Rhea 30183, 30184; MetaNetX MNXR99956

93. Tagaturonate reductase, EC 1.1.1.58
   D-Altronate + NAD+ <=> H+ + NADH + D-Tagaturonate  (cytosol)
   Rhea 17813, 17814; KEGG R02555; MetaNetX MNXR104710

94. Galactonate dehydratase, EC 4.2.1.140, 4.2.1.6
   D-Galactonate => 2-Dehydro-3-deoxy-D-galactonate + H2O  (cytosol)
   Genes: JMCDPC_02555
   Rhea 18649, 18650; KEGG R03033; MetaNetX MNXR99957

95. 2-dehydro-3-deoxygalactonokinase, EC 2.7.1.178, 2.7.1.58
   2-Dehydro-3-deoxy-D-galactonate + ATP => 2-Dehydro-3-deoxy-D-galactonate 6-phosphate + ADP + H+  (cytosol)
   Genes: JMCDPC_02557
   Rhea 16525, 16526; KEGG R03387; MetaNetX MNXR97213

96. Gamma-glutamyl-gamma-aminobutyric acid hydrolase, EC 3.5.1.94
   Gamma-glutamyl-gamma aminobutyric acid + H2O => 4-Aminobutanoate + L-Glutamate  (cytosol)
   Genes: JMCDPC_00099
   Rhea 19737, 19738; KEGG R07419; MetaNetX MNXR100114

97. Gamma glutamyl putrescine synthase, EC 6.3.1.11
   ATP + L-Glutamate + Putrescine => ADP + Gamma-glutamyl-putrescine + H+ + Phosphate  (cytosol)
   MetaNetX MNXR100132

98. Gamma glutamyl putrescine oxidase
   Gamma-glutamyl-putrescine + H2O + O2 => Gamma-glutamyl-gamma-butyraldehyde + Hydrogen peroxide + Ammonium  (cytosol)
   MetaNetX MNXR100131

99. Glucarate dehydratase, EC 4.2.1.40
   D-Glucarate => 5-Dehydro-4-deoxy-D-glucarate + H2O  (cytosol)
   Genes: JMCDPC_03610
   Rhea 14573, 14574; KEGG R02752; MetaNetX MNXR100220

100. Galactitol-1-phosphate dehydrogenase, EC 1.1.1.251
   Galactitol 1-phosphate + NAD+ <=> H+ + NADH + D-Tagatose 6-phosphate  (cytosol)
   KEGG R05571; MetaNetX MNXR100275

101. Glucuronate isomerase (D-glucuronate), EC 5.3.1.12
   D-Glucuronate <=> D-Fructuronate  (cytosol)
   Rhea 13049, 13050; KEGG R01482; MetaNetX MNXR100468

102. Mannonate oxidoreductase, EC 1.1.1.57
   D-Mannonate + NAD+ <=> D-Fructuronate + H+ + NADH  (cytosol)
   Genes: JMCDPC_01917
   Rhea 15729, 15730; KEGG R02454; MetaNetX MNXR101389

103. 3-phosphohydroxypyruvate phosphatase
   3-Phosphohydroxypyruvate + H2O => Hydroxypyruvate + Phosphate  (cytosol)
   Genes: JMCDPC_04045

104. Hydroxypyruvate isomerase, EC 5.3.1.22
   Hydroxypyruvate <=> 2-Hydroxy-3-oxopropanoate  (cytosol)
   Genes: JMCDPC_00334
   Rhea 11952, 11953; KEGG R01394; MetaNetX MNXR100692

105. Tartronate semialdehyde reductase, EC 1.1.1.60
   2-Hydroxy-3-oxopropanoate + H+ + NADH <=> (R)-Glycerate + NAD+  (cytosol)
   Genes: JMCDPC_04031
   Rhea 18845, 18846; KEGG R01745; MetaNetX MNXR100682

106. Hydroxypyruvate reductase (NADH), EC 1.1.1.26, 1.1.1.29, 1.1.1.81
   H+ + Hydroxypyruvate + NADH => (R)-Glycerate + NAD+  (cytosol)
   Genes: JMCDPC_02699 or JMCDPC_03146 or JMCDPC_03746 or JMCDPC_04637
   Rhea 17905, 17906; KEGG R01388; MetaNetX MNXR100325

107. Hydroxypyruvate reductase (NADPH), EC 1.1.1.79, 1.1.1.81
   H+ + Hydroxypyruvate + NADPH => (R)-Glycerate + NADP+  (cytosol)
   Genes: JMCDPC_01560 or JMCDPC_03146 or JMCDPC_03746 or JMCDPC_04637
   Rhea 18657, 18658; KEGG R01392; MetaNetX MNXR100336

108. Ketoinositol reductase
   2-Inosose + H+ + NADPH => Myo-Inositol + NADP+  (cytosol)
   Genes: JMCDPC_00475
   MetaNetX MNXR100838

109. Malate decarboxylating oxidoreductase (decarboxylating), EC 1.1.1.83
   D-Malate + NAD+ => CO2 + NADH + Pyruvate  (cytosol)
   Genes: JMCDPC_01968 or JMCDPC_02607
   Rhea 18365, 18366; KEGG R00215; MetaNetX MNXR101339

110. 2-methylcitrate dehydratase, EC 4.2.1.79
   2-Methylcitrate => Cis-2-Methylaconitate + H2O  (cytosol)
   Rhea 17725, 17726; KEGG R04424; MetaNetX MNXR101413

111. 2-methylisocitrate dehydratase, EC 4.2.1.99
   Cis-2-Methylaconitate + H2O <=> Methylisocitrate  (cytosol)
   Genes: JMCDPC_01598 or JMCDPC_02063
   Rhea 17941, 17942; KEGG R04425; MetaNetX MNXR101580

112. Methylmalonyl-CoA mutase
   Succinyl-CoA => (S)-Methylmalonyl-CoA  (cytosol)
   Genes: JMCDPC_03040
   MetaNetX MNXR101660

113. Methylmalonyl-CoA epimerase, EC 5.1.99.1
   (R)-Methylmalonyl-CoA <=> (S)-Methylmalonyl-CoA  (cytosol)
   Genes: JMCDPC_02788 or JMCDPC_03034
   Rhea 20553, 20554; KEGG R02765; MetaNetX MNXR101657

114. Methylmalonyl-CoA mutase, EC 5.4.99.2
   Succinyl-CoA => (R)-Methylmalonyl-CoA  (cytosol)
   Genes: JMCDPC_03040
   Rhea 22888, 22889; KEGG R00833; MetaNetX MNXR101661

115. D-mannonate hydrolyase, EC 4.2.1.8
   D-Mannonate => 2-Dehydro-3-deoxy-D-gluconate + H2O  (cytosol)
   Rhea 20097, 20098; KEGG R05606; MetaNetX MNXR138624

116. Maltooligosyltrehalose synthase (maltoheptaose)
   Maltoheptaose => Maltopentaosyltrehalose  (cytosol)
   Genes: JMCDPC_04142
   MetaNetX MNXR101714

117. Maltooligosyltrehalose trehalohydrolase (maltopentaosyltrehalose)
   H2O + Maltopentaosyltrehalose => Maltopentaose + Trehalose  (cytosol)
   MetaNetX MNXR101709

118. 3-oxoacid CoA-transferase (Succinyl-CoA: 3-methylbutanoate)
   3-Methylbutanoic acid + Succinyl-CoA <=> Isovaleryl-CoA + Succinate  (cytosol)
   MetaNetX MNXR102149

119. 3-Methylbutanoyl-CoA:(acceptor) 2,3-oxidoreductase, EC 1.3.8.4, 1.3.8.7, 1.3.99.10
   FAD + Isovaleryl-CoA <=> 3-Methylbut-2-enoyl-CoA + FADH2  (cytosol)
   Genes: JMCDPC_04659
   Rhea 12276, 12277; KEGG R04095; MetaNetX MNXR95318

120. Phosphoglycolate phosphatase, EC 3.1.3.18
   2-Phosphoglycolate + H2O => Glycolate + Phosphate  (cytosol)
   Genes: JMCDPC_03321 or JMCDPC_03949 or JMCDPC_04891
   Rhea 14369, 14370; KEGG R01334; MetaNetX MNXR102543

121. Glycolate oxidase
   Glycolate + Ubiquinone-8 => Glyoxylate + Ubiquinol-8  (cytosol)
   Genes: JMCDPC_00631 and JMCDPC_00633 and JMCDPC_00844
   MetaNetX MNXR100339

122. Glycolate oxidase
   Glycolate + Menaquinone 8 => Glyoxylate + Menaquinol 8  (cytosol)
   Genes: JMCDPC_01427 or (JMCDPC_00631 and JMCDPC_00633 and JMCDPC_00844)
   MetaNetX MNXR100340

123. Glycolate oxidase
   2-Demethylmenaquinone 8 + Glycolate => 2-Demethylmenaquinol 8 + Glyoxylate  (cytosol)
   Genes: JMCDPC_00631 and JMCDPC_00633 and JMCDPC_00844
   MetaNetX MNXR100341

124. Phosphomannomutase, EC 5.4.2.8
   D-Mannose 1-phosphate <=> D-Mannose 6-phosphate  (cytosol)
   Genes: JMCDPC_02876
   Rhea 11140, 11141; KEGG R01818; MetaNetX MNXR101729

125. Phosphopentomutase, EC 5.4.2.2, 5.4.2.7
   Alpha-D-Ribose 1-phosphate <=> Alpha-D-Ribose 5-phosphate  (cytosol)
   Genes: JMCDPC_02876
   MetaNetX MNXR103115

126. Ribose 5-phosphate phosphatase
   H2O + Alpha-D-Ribose 5-phosphate => Phosphate + D-Ribose  (cytosol)
   Genes: JMCDPC_03388
   MetaNetX MNXR103410

127. Ribokinase, EC 2.7.1.15
   ATP + D-Ribose => ADP + H+ + Alpha-D-Ribose 5-phosphate  (cytosol)
   Genes: JMCDPC_01078
   MetaNetX MNXR103431

128. Sucrose hydrolyzing enzyme, EC 2.4.1.10, 2.4.1.4, 2.4.1.9, 3.2.1.10, 3.2.1.20, 3.2.1.26, 3.2.1.48
   H2O + Sucrose => D-Fructose + D-Glucose  (cytosol)
   KEGG R00801, R06087; MetaNetX MNXR104638

129. Taurine dioxygenase, EC 1.14.11.17
   2-Oxoglutarate + O2 + Taurine => Aminoacetaldehyde + CO2 + H+ + Sulfite + Succinate  (cytosol)
   Genes: JMCDPC_01048 or JMCDPC_02530
   Rhea 15909, 15910; KEGG R05320; MetaNetX MNXR104730

130. UDPglucose 4-epimerase, EC 5.1.3.2
   UDPglucose <=> UDPgalactose  (cytosol)
   Genes: JMCDPC_04171
   Rhea 22168, 22169; KEGG R00291; MetaNetX MNXR143428

131. Acyl-CoA dehydrogenase (pentanoyl-CoA)
   FAD + Pentanoyl-CoA <=> FADH2 + Pent-2-enoyl-CoA  (cytosol)
   Genes: JMCDPC_01156 or JMCDPC_03269 or JMCDPC_04653
   Rhea 43456, 43457; MetaNetX MNXR105196

132. Xylose isomerase, EC 5.3.1.5
   D-Xylose <=> D-Xylulose  (cytosol)
   Genes: JMCDPC_01647
   Rhea 22816, 22817; KEGG R01432; MetaNetX MNXR105253

133. Xylulokinase, EC 2.7.1.17
   ATP + D-Xylulose => ADP + H+ + D-Xylulose 5-phosphate  (cytosol)
   Genes: JMCDPC_01646 or JMCDPC_02326
   Rhea 10964, 10965; KEGG R01639; MetaNetX MNXR105255

134. L-xylulokinase, EC 2.7.1.53
   ATP + L-Xylulose => ADP + H+ + L-Xylulose 5-phosphate  (cytosol)
   Genes: JMCDPC_02041
   Rhea 18869, 18870; KEGG R01901; MetaNetX MNXR138925

Genes: JMCDPC_00879, JMCDPC_02558, JMCDPC_03746, JMCDPC_01446, JMCDPC_03267, JMCDPC_00346, JMCDPC_00625, JMCDPC_02870, JMCDPC_02051, JMCDPC_03241, JMCDPC_04330, JMCDPC_01442, JMCDPC_02430, JMCDPC_03779, JMCDPC_00343, JMCDPC_04457, JMCDPC_03388, JMCDPC_01313, JMCDPC_01563, JMCDPC_01915, JMCDPC_01645, JMCDPC_04287, JMCDPC_00372, JMCDPC_01599, JMCDPC_01954, JMCDPC_02170, JMCDPC_02384, JMCDPC_02550, JMCDPC_02638, JMCDPC_02711, JMCDPC_02743, JMCDPC_02997, JMCDPC_03028, JMCDPC_03569, JMCDPC_04870, JMCDPC_04506, JMCDPC_04508, JMCDPC_02557, JMCDPC_01918, JMCDPC_02556, JMCDPC_00622, JMCDPC_00773, JMCDPC_00664, JMCDPC_04202, JMCDPC_00428, JMCDPC_02257, JMCDPC_01955, JMCDPC_04228, JMCDPC_00898, JMCDPC_04322, JMCDPC_01919, JMCDPC_02555, JMCDPC_00099, JMCDPC_03610, JMCDPC_00631, JMCDPC_00633, JMCDPC_00844, JMCDPC_01427, JMCDPC_04857, JMCDPC_01993, JMCDPC_04649, JMCDPC_02327, JMCDPC_00537, JMCDPC_00334, JMCDPC_04045, JMCDPC_02699, JMCDPC_03146, JMCDPC_04637, JMCDPC_01560, JMCDPC_01911, JMCDPC_00475, JMCDPC_01968, JMCDPC_02607, JMCDPC_00671, JMCDPC_01917, JMCDPC_04659, JMCDPC_01598, JMCDPC_02063, JMCDPC_02788, JMCDPC_03034, JMCDPC_03040, JMCDPC_04141, JMCDPC_04142, JMCDPC_00517, JMCDPC_03240, JMCDPC_04446, JMCDPC_00417, JMCDPC_00940, JMCDPC_04285, JMCDPC_00948, JMCDPC_03321, JMCDPC_03949, JMCDPC_04891, JMCDPC_02876, JMCDPC_01055, JMCDPC_02641, JMCDPC_00307, JMCDPC_01078, JMCDPC_01048, JMCDPC_02530, JMCDPC_01054, JMCDPC_04031, JMCDPC_04171, JMCDPC_01156, JMCDPC_03269, JMCDPC_04653, JMCDPC_01647, JMCDPC_01646, JMCDPC_02326, JMCDPC_02041